Pathway: Biosynthesis of amino acids - Sinorhizobium mexicanum
KEGG pathway emx01230
Organism: Sinorhizobium mexicanum (Prokaryotes > Bacteria > Alphaproteobacteria > Sinorhizobium)
Projected from a reference pathway through KEGG orthologs, so not all of it need apply to this organism.
Class: Pathway map

[Valine/isoleucine biosynthesis, pyruvate => valine / 2-oxobutanoate => isoleucine (module M00019, complete in this genome)]
1. Pyruvate => (S)-2-Acetolactate. (S)-2-Acetolactate + CO2 <=> 2 Pyruvate (R00226, EC 2.2.1.6). Catalysed by acetolactate synthase I/II/III large subunit: FKV68_03280, FKV68_13900, FKV68_14435, FKV68_16605, FKV68_22335, FKV68_31320; acetolactate synthase I/III small subunit: ilvN (FKV68_13895).
2. (S)-2-Acetolactate <=> 3-Hydroxy-3-methyl-2-oxobutanoic acid (R05071, EC 1.1.1.86). Catalysed by ketol-acid reductoisomerase: ilvC (FKV68_13560).
3. 3-Hydroxy-3-methyl-2-oxobutanoic acid => (R)-2,3-Dihydroxy-3-methylbutanoate. (R)-2,3-Dihydroxy-3-methylbutanoate + NADP+ <=> 3-Hydroxy-3-methyl-2-oxobutanoic acid + NADPH + H+ (R04440, EC 1.1.1.86). Catalysed by ketol-acid reductoisomerase: ilvC.
* Alternative to steps 2-3: (S)-2-Acetolactate => (R)-2,3-Dihydroxy-3-methylbutanoate. (R)-2,3-Dihydroxy-3-methylbutanoate + NADP+ <=> (S)-2-Acetolactate + NADPH + H+ (R04439, EC 1.1.1.86). Catalysed by ketol-acid reductoisomerase: ilvC.
4. (R)-2,3-Dihydroxy-3-methylbutanoate => 3-Methyl-2-oxobutanoic acid. (R)-2,3-Dihydroxy-3-methylbutanoate <=> 3-Methyl-2-oxobutanoic acid + H2O (R04441, EC 4.2.1.9). Catalysed by dihydroxy-acid dehydratase: ilvD (FKV68_17930).
5. 3-Methyl-2-oxobutanoic acid <=> L-Valine. L-Valine + 2-Oxoglutarate <=> 3-Methyl-2-oxobutanoic acid + L-Glutamate (R01214, EC 2.6.1.42). Catalysed by branched-chain amino acid aminotransferase: FKV68_05300, FKV68_15070.
6. New starting compound: 2-Oxobutanoate => (S)-2-Aceto-2-hydroxybutanoate. Pyruvate + 2-Oxobutanoate <=> (S)-2-Aceto-2-hydroxybutanoate + CO2 (R08648, EC 2.2.1.6). Catalysed by acetolactate synthase I/II/III large subunit: FKV68_03280, FKV68_13900, FKV68_14435, FKV68_16605, FKV68_22335, FKV68_31320; acetolactate synthase I/III small subunit: ilvN.
7. (S)-2-Aceto-2-hydroxybutanoate <=> (R)-3-Hydroxy-3-methyl-2-oxopentanoate (R05069, EC 1.1.1.86). Catalysed by ketol-acid reductoisomerase: ilvC.
8. (R)-3-Hydroxy-3-methyl-2-oxopentanoate => (R)-2,3-Dihydroxy-3-methylpentanoate. (R)-2,3-Dihydroxy-3-methylpentanoate + NADP+ <=> (R)-3-Hydroxy-3-methyl-2-oxopentanoate + NADPH + H+ (R05068, EC 1.1.1.86). Catalysed by ketol-acid reductoisomerase: ilvC.
9. (R)-2,3-Dihydroxy-3-methylpentanoate => (S)-3-Methyl-2-oxopentanoic acid. (R)-2,3-Dihydroxy-3-methylpentanoate <=> (S)-3-Methyl-2-oxopentanoic acid + H2O (R05070, EC 4.2.1.9). Catalysed by dihydroxy-acid dehydratase: ilvD.
10. (S)-3-Methyl-2-oxopentanoic acid <=> L-Isoleucine. L-Isoleucine + 2-Oxoglutarate <=> (S)-3-Methyl-2-oxopentanoic acid + L-Glutamate (R02199, EC 2.6.1.42). Catalysed by branched-chain amino acid aminotransferase: FKV68_05300, FKV68_15070.

[Lysine biosynthesis, succinyl-DAP pathway, aspartate => lysine (module M00016, complete in this genome)]
1. L-Aspartate => 4-Phospho-L-aspartate. ATP + L-Aspartate <=> ADP + 4-Phospho-L-aspartate (R00480, EC 2.7.2.4). Catalysed by aspartate kinase: FKV68_16870, FKV68_23610.
2. 4-Phospho-L-aspartate => L-Aspartate 4-semialdehyde. L-Aspartate 4-semialdehyde + Orthophosphate + NADP+ <=> 4-Phospho-L-aspartate + NADPH + H+ (R02291, EC 1.2.1.11). Catalysed by aspartate-semialdehyde dehydrogenase: FKV68_20405.
3. L-Aspartate 4-semialdehyde => (2S,4S)-4-Hydroxy-2,3,4,5-tetrahydrodipicolinate. L-Aspartate 4-semialdehyde + Pyruvate <=> (2S,4S)-4-Hydroxy-2,3,4,5-tetrahydrodipicolinate + H2O (R10147, EC 4.3.3.7). Catalysed by 4-hydroxy-tetrahydrodipicolinate synthase: FKV68_00665, FKV68_05780, FKV68_20975, FKV68_28975, FKV68_31455, FKV68_32980.
4. (2S,4S)-4-Hydroxy-2,3,4,5-tetrahydrodipicolinate => 2,3,4,5-Tetrahydrodipicolinate. 2,3,4,5-Tetrahydrodipicolinate + NAD+ + H2O <=> (2S,4S)-4-Hydroxy-2,3,4,5-tetrahydrodipicolinate + NADH + H+ (R04198, EC 1.17.1.8). Catalysed by 4-hydroxy-tetrahydrodipicolinate reductase: FKV68_01055. Alternatively: 2,3,4,5-Tetrahydrodipicolinate + NADP+ + H2O <=> (2S,4S)-4-Hydroxy-2,3,4,5-tetrahydrodipicolinate + NADPH + H+ (R04199, EC 1.17.1.8). Catalysed by 4-hydroxy-tetrahydrodipicolinate reductase: FKV68_01055.
5. 2,3,4,5-Tetrahydrodipicolinate => N-Succinyl-2-L-amino-6-oxoheptanedioate. Succinyl-CoA + 2,3,4,5-Tetrahydrodipicolinate + H2O <=> CoA + N-Succinyl-2-L-amino-6-oxoheptanedioate (R04365, EC 2.3.1.117). Catalysed by 2,3,4,5-tetrahydropyridine-2,6-dicarboxylate N-succinyltransferase: dapD (FKV68_02580).
6. N-Succinyl-2-L-amino-6-oxoheptanedioate => N-Succinyl-LL-2,6-diaminoheptanedioate. N-Succinyl-LL-2,6-diaminoheptanedioate + 2-Oxoglutarate <=> N-Succinyl-2-L-amino-6-oxoheptanedioate + L-Glutamate (R04475, EC 2.6.1.17). Catalysed by acetylornithine/N-succinyldiaminopimelate aminotransferase: FKV68_03005.
7. N-Succinyl-LL-2,6-diaminoheptanedioate => LL-2,6-Diaminoheptanedioate. N-Succinyl-LL-2,6-diaminoheptanedioate + H2O <=> Succinate + LL-2,6-Diaminoheptanedioate (R02734, EC 3.5.1.18). Catalysed by succinyl-diaminopimelate desuccinylase: dapE (FKV68_02540).
8. LL-2,6-Diaminoheptanedioate <=> meso-2,6-Diaminoheptanedioate (R02735, EC 5.1.1.7). Catalysed by diaminopimelate epimerase: FKV68_19915.
9. meso-2,6-Diaminoheptanedioate => L-Lysine. meso-2,6-Diaminoheptanedioate <=> L-Lysine + CO2 (R00451, EC 4.1.1.20). Catalysed by diaminopimelate decarboxylase: lysA (FKV68_17055).

[Methionine biosynthesis, aspartate => homoserine => methionine (module M00017, complete in this genome)]
1. L-Aspartate => 4-Phospho-L-aspartate. Reaction R00480 (FKV68_16870, FKV68_23610), as in step 1 of module M00016.
2. 4-Phospho-L-aspartate => L-Aspartate 4-semialdehyde. Reaction R02291 (FKV68_20405), as in step 2 of module M00016.
3. L-Aspartate 4-semialdehyde => L-Homoserine. L-Homoserine + NAD+ <=> L-Aspartate 4-semialdehyde + NADH + H+ (R01773, EC 1.1.1.3). Catalysed by homoserine dehydrogenase: FKV68_08345. Alternatively: L-Homoserine + NADP+ <=> L-Aspartate 4-semialdehyde + NADPH + H+ (R01775, EC 1.1.1.3). Catalysed by homoserine dehydrogenase: FKV68_08345.
4. L-Homoserine => O-Succinyl-L-homoserine. Succinyl-CoA + L-Homoserine <=> CoA + O-Succinyl-L-homoserine (R01777, EC 2.3.1.46). Catalysed by homoserine O-succinyltransferase/O-acetyltransferase: FKV68_19745.
5. O-Succinyl-L-homoserine => L-Cystathionine. O-Succinyl-L-homoserine + L-Cysteine <=> L-Cystathionine + Succinate (R03260, EC 2.5.1.48). Catalysed by cystathionine gamma-synthase: metB (FKV68_25125).
6. From the product of step 3: L-Homoserine => O-Phospho-L-homoserine. ATP + L-Homoserine <=> ADP + O-Phospho-L-homoserine (R01771, EC 2.7.1.39). Catalysed by homoserine kinase type II: FKV68_04940.
7. O-Phospho-L-homoserine => L-Cystathionine. Reaction R13363. No gene is listed for this step.
8. L-Cystathionine => L-Homocysteine. L-Cystathionine + H2O <=> L-Homocysteine + Ammonia + Pyruvate (R01286, EC 4.4.1.13). Catalysed by cysteine-S-conjugate beta-lyase: FKV68_07945, FKV68_26440; cysteine-S-conjugate beta-lyase: FKV68_23020.
9. L-Homocysteine => L-Methionine. 5-Methyltetrahydrofolate + L-Homocysteine <=> Tetrahydrofolate + L-Methionine (R00946, EC 2.1.1.13). Catalysed by 5-methyltetrahydrofolate--homocysteine methyltransferase: bmt (FKV68_11305), FKV68_11390, metH (FKV68_18905).

[Histidine biosynthesis, PRPP => histidine (module M00026, complete in this genome)]
1. 5-Phospho-alpha-D-ribose 1-diphosphate => 1-(5-Phospho-D-ribosyl)-ATP. 1-(5-Phospho-D-ribosyl)-ATP + Diphosphate <=> ATP + 5-Phospho-alpha-D-ribose 1-diphosphate (R01071, EC 2.4.2.17). Catalysed by ATP phosphoribosyltransferase: FKV68_04290; ATP phosphoribosyltransferase regulatory subunit: FKV68_04285.
2. 1-(5-Phospho-D-ribosyl)-ATP => Phosphoribosyl-AMP. 1-(5-Phospho-D-ribosyl)-ATP + H2O <=> Phosphoribosyl-AMP + Diphosphate (R04035, EC 3.6.1.31). Catalysed by phosphoribosyl-ATP pyrophosphohydrolase: FKV68_00255.
3. Phosphoribosyl-AMP => 5-(5-Phospho-D-ribosylaminoformimino)-1-(5-phosphoribosyl)-imidazole-4-carboxamide. Phosphoribosyl-AMP + H2O <=> 5-(5-Phospho-D-ribosylaminoformimino)-1-(5-phosphoribosyl)-imidazole-4-carboxamide (R04037, EC 3.5.4.19). Catalysed by phosphoribosyl-AMP cyclohydrolase: hisI (FKV68_07625).
4. 5-(5-Phospho-D-ribosylaminoformimino)-1-(5-phosphoribosyl)-imidazole-4-carboxamide <=> N-(5'-Phospho-D-1'-ribulosylformimino)-5-amino-1-(5''-phospho-D-ribosyl)-4-imidazolecarboxamide (R04640, EC 5.3.1.16). Catalysed by phosphoribosylformimino-5-aminoimidazole carboxamide ribotide isomerase: hisA (FKV68_00265).
5. N-(5'-Phospho-D-1'-ribulosylformimino)-5-amino-1-(5''-phospho-D-ribosyl)-4-imidazolecarboxamide => D-erythro-1-(Imidazol-4-yl)glycerol 3-phosphate. N-(5'-Phospho-D-1'-ribulosylformimino)-5-amino-1-(5''-phospho-D-ribosyl)-4-imidazolecarboxamide + L-Glutamine <=> D-erythro-1-(Imidazol-4-yl)glycerol 3-phosphate + 1-(5'-Phosphoribosyl)-5-amino-4-imidazolecarboxamide + L-Glutamate (R04558, EC 4.3.2.10). Catalysed by imidazole glycerol-phosphate synthase subunit HisF: hisF (FKV68_00260); imidazole glycerol-phosphate synthase subunit HisH: hisH (FKV68_00270).
6. D-erythro-1-(Imidazol-4-yl)glycerol 3-phosphate => 3-(Imidazol-4-yl)-2-oxopropyl phosphate. D-erythro-1-(Imidazol-4-yl)glycerol 3-phosphate <=> 3-(Imidazol-4-yl)-2-oxopropyl phosphate + H2O (R03457, EC 4.2.1.19). Catalysed by imidazoleglycerol-phosphate dehydratase: hisB (FKV68_00280).
7. 3-(Imidazol-4-yl)-2-oxopropyl phosphate => L-Histidinol phosphate. L-Histidinol phosphate + 2-Oxoglutarate <=> 3-(Imidazol-4-yl)-2-oxopropyl phosphate + L-Glutamate (R03243, EC 2.6.1.9). Catalysed by histidinol-phosphate aminotransferase: FKV68_05740, FKV68_17115, FKV68_20170, hisC (FKV68_24435).
8. L-Histidinol phosphate => L-Histidinol. L-Histidinol phosphate + H2O <=> L-Histidinol + Orthophosphate (R03013, EC 3.1.3.15). Catalysed by histidinol-phosphatase: hisN (FKV68_17870).
9. L-Histidinol => L-Histidinal. L-Histidinol + NAD+ <=> L-Histidinal + NADH + H+ (R03012, EC 1.1.1.23). Catalysed by histidinol dehydrogenase: hisD (FKV68_03410).
10. L-Histidinal => L-Histidine. L-Histidinal + H2O + NAD+ <=> L-Histidine + NADH + H+ (R01163, EC 1.1.1.23). Catalysed by histidinol dehydrogenase: hisD.

[Shikimate pathway, phosphoenolpyruvate + erythrose-4P => chorismate (module M00022, complete in this genome)]
1. Phosphoenolpyruvate + D-Erythrose 4-phosphate => 2-Dehydro-3-deoxy-D-arabino-heptonate 7-phosphate. Phosphoenolpyruvate + D-Erythrose 4-phosphate + H2O <=> 2-Dehydro-3-deoxy-D-arabino-heptonate 7-phosphate + Orthophosphate (R01826, EC 2.5.1.54). Catalysed by 3-deoxy-7-phosphoheptulonate synthase: FKV68_10655.
2. 2-Dehydro-3-deoxy-D-arabino-heptonate 7-phosphate => 3-Dehydroquinate. 2-Dehydro-3-deoxy-D-arabino-heptonate 7-phosphate <=> 3-Dehydroquinate + Orthophosphate (R03083, EC 4.2.3.4). Catalysed by 3-dehydroquinate synthase: FKV68_17195.
3. 3-Dehydroquinate => 3-Dehydroshikimate. 3-Dehydroquinate <=> 3-Dehydroshikimate + H2O (R03084, EC 4.2.1.10). Catalysed by 3-dehydroquinate dehydratase II: aroQ (FKV68_07105).
4. 3-Dehydroshikimate => Shikimate. Shikimate + NADP+ <=> 3-Dehydroshikimate + NADPH + H+ (R02413, EC 1.1.1.25). Catalysed by shikimate dehydrogenase: FKV68_00015.
5. Shikimate => Shikimate 3-phosphate. ATP + Shikimate <=> ADP + Shikimate 3-phosphate (R02412, EC 2.7.1.71). Catalysed by shikimate kinase: FKV68_17200.
6. Shikimate 3-phosphate => 5-O-(1-Carboxyvinyl)-3-phosphoshikimate. Phosphoenolpyruvate + Shikimate 3-phosphate <=> Orthophosphate + 5-O-(1-Carboxyvinyl)-3-phosphoshikimate (R03460, EC 2.5.1.19). Catalysed by 3-phosphoshikimate 1-carboxyvinyltransferase: aroA (FKV68_01525).
7. 5-O-(1-Carboxyvinyl)-3-phosphoshikimate => Chorismate. 5-O-(1-Carboxyvinyl)-3-phosphoshikimate <=> Chorismate + Orthophosphate (R01714, EC 4.2.3.5). Catalysed by chorismate synthase: aroC (FKV68_04875).

[Tryptophan biosynthesis, chorismate => tryptophan (module M00023, complete in this genome)]
1. Chorismate => Anthranilate. Chorismate + Ammonia <=> Anthranilate + Pyruvate + H2O (R00985, EC 4.1.3.27). Catalysed by anthranilate synthase: FKV68_15330. Alternatively: Chorismate + L-Glutamine <=> Anthranilate + Pyruvate + L-Glutamate (R00986, EC 4.1.3.27). Catalysed by anthranilate synthase: FKV68_15330.
2. Anthranilate => N-(5-Phospho-D-ribosyl)anthranilate. N-(5-Phospho-D-ribosyl)anthranilate + Diphosphate <=> Anthranilate + 5-Phospho-alpha-D-ribose 1-diphosphate (R01073, EC 2.4.2.18). Catalysed by anthranilate phosphoribosyltransferase: trpD (FKV68_09445).
3. N-(5-Phospho-D-ribosyl)anthranilate <=> 1-(2-Carboxyphenylamino)-1-deoxy-D-ribulose 5-phosphate (R03509, EC 5.3.1.24). Catalysed by phosphoribosylanthranilate isomerase: FKV68_00145.
4. 1-(2-Carboxyphenylamino)-1-deoxy-D-ribulose 5-phosphate => Indoleglycerol phosphate. 1-(2-Carboxyphenylamino)-1-deoxy-D-ribulose 5-phosphate <=> Indoleglycerol phosphate + CO2 + H2O (R03508, EC 4.1.1.48). Catalysed by indole-3-glycerol phosphate synthase: trpC (FKV68_09440).
5. Indoleglycerol phosphate => L-Tryptophan. L-Serine + Indoleglycerol phosphate <=> L-Tryptophan + D-Glyceraldehyde 3-phosphate + H2O (R02722, EC 4.2.1.20). Catalysed by tryptophan synthase alpha chain: FKV68_00155; tryptophan synthase beta chain: trpB (FKV68_00150).

[Glycolysis, core module involving three-carbon compounds (module M00002, complete in this genome)]
1. Glycerone phosphate <=> D-Glyceraldehyde 3-phosphate. D-Glyceraldehyde 3-phosphate <=> Glycerone phosphate (R01015, EC 5.3.1.1). Catalysed by triosephosphate isomerase (TIM): FKV68_07745.
2. D-Glyceraldehyde 3-phosphate <=> 3-Phospho-D-glyceroyl phosphate. D-Glyceraldehyde 3-phosphate + Orthophosphate + NAD+ <=> 3-Phospho-D-glyceroyl phosphate + NADH + H+ (R01061, EC 1.2.1.12). Catalysed by glyceraldehyde 3-phosphate dehydrogenase (phosphorylating): gap (FKV68_17585).
3. 3-Phospho-D-glyceroyl phosphate <=> 3-Phospho-D-glycerate. ATP + 3-Phospho-D-glycerate <=> ADP + 3-Phospho-D-glyceroyl phosphate (R01512, EC 2.7.2.3). Catalysed by phosphoglycerate kinase: FKV68_17595.
4. 3-Phospho-D-glycerate <=> 2-Phospho-D-glycerate. 2-Phospho-D-glycerate <=> 3-Phospho-D-glycerate (R01518, EC 5.4.2.11, 5.4.2.12). Catalysed by 2,3-bisphosphoglycerate-dependent phosphoglycerate mutase: FKV68_01060; 2,3-bisphosphoglycerate-independent phosphoglycerate mutase: FKV68_30000.
5. 2-Phospho-D-glycerate <=> Phosphoenolpyruvate. 2-Phospho-D-glycerate <=> Phosphoenolpyruvate + H2O (R00658, EC 4.2.1.11). Catalysed by enolase 1/2/3: FKV68_07770.
6. Phosphoenolpyruvate => Pyruvate. ATP + Pyruvate <=> ADP + Phosphoenolpyruvate (R00200, EC 2.7.1.40). Catalysed by pyruvate kinase: pyk (FKV68_17730).

[Ornithine biosynthesis, glutamate => ornithine (module M00028, complete in this genome)]
1. L-Glutamate => N-Acetyl-L-glutamate. Acetyl-CoA + L-Glutamate <=> CoA + N-Acetyl-L-glutamate (R00259, EC 2.3.1.1). Catalysed by glutamate N-acetyltransferase / amino-acid N-acetyltransferase: argJ (FKV68_16945).
2. N-Acetyl-L-glutamate => N-Acetyl-L-glutamate 5-phosphate. ATP + N-Acetyl-L-glutamate <=> ADP + N-Acetyl-L-glutamate 5-phosphate (R02649, EC 2.7.2.8). Catalysed by acetylglutamate kinase: argB (FKV68_02625).
3. N-Acetyl-L-glutamate 5-phosphate => N-Acetyl-L-glutamate 5-semialdehyde. N-Acetyl-L-glutamate 5-semialdehyde + Orthophosphate + NADP+ <=> N-Acetyl-L-glutamate 5-phosphate + NADPH + H+ (R03443, EC 1.2.1.38). Catalysed by N-acetyl-gamma-glutamyl-phosphate reductase: argC (FKV68_06650).
4. N-Acetyl-L-glutamate 5-semialdehyde => N-Acetylornithine. N-Acetylornithine + 2-Oxoglutarate <=> N-Acetyl-L-glutamate 5-semialdehyde + L-Glutamate (R02283, EC 2.6.1.11). Catalysed by acetylornithine/N-succinyldiaminopimelate aminotransferase: FKV68_03005.
5. N-Acetylornithine => L-Ornithine. N-Acetylornithine + L-Glutamate <=> L-Ornithine + N-Acetyl-L-glutamate (R02282, EC 2.3.1.35). Catalysed by glutamate N-acetyltransferase / amino-acid N-acetyltransferase: argJ.

[Pentose phosphate pathway, non-oxidative phase, fructose-6P => ribose-5P (module M00007, complete in this genome)]
1. D-Fructose 6-phosphate + D-Glyceraldehyde 3-phosphate <=> D-Erythrose 4-phosphate + D-Xylulose 5-phosphate (R01067, EC 2.2.1.1). Catalysed by transketolase: tkt (FKV68_17580), FKV68_25885, FKV68_25890, tkt (FKV68_33065).
2. D-Erythrose 4-phosphate + D-Fructose 6-phosphate <=> Sedoheptulose 7-phosphate + D-Glyceraldehyde 3-phosphate. Sedoheptulose 7-phosphate + D-Glyceraldehyde 3-phosphate <=> D-Erythrose 4-phosphate + D-Fructose 6-phosphate (R08575, EC 2.2.1.2). Catalysed by transaldolase: fsa (FKV68_19200).
3. Sedoheptulose 7-phosphate + D-Glyceraldehyde 3-phosphate <=> D-Ribose 5-phosphate + D-Xylulose 5-phosphate (R01641, EC 2.2.1.1). Catalysed by transketolase: tkt, FKV68_25885, FKV68_25890.
4. D-Xylulose 5-phosphate <=> D-Ribulose 5-phosphate. D-Ribulose 5-phosphate <=> D-Xylulose 5-phosphate (R01529, EC 5.1.3.1). Catalysed by ribulose-phosphate 3-epimerase: FKV68_10205, FKV68_33090.
5. D-Ribulose 5-phosphate <=> D-Ribose 5-phosphate. D-Ribose 5-phosphate <=> D-Ribulose 5-phosphate (R01056, EC 5.3.1.6). Catalysed by ribose 5-phosphate isomerase A: rpiA (FKV68_10670); ribose 5-phosphate isomerase B: rpiB (FKV68_21060).

[Serine biosynthesis, glycerate-3P => serine (module M00020, complete in this genome)]
1. 3-Phospho-D-glycerate <=> 3-Phosphonooxypyruvate. 3-Phospho-D-glycerate + NAD+ <=> 3-Phosphonooxypyruvate + NADH + H+ (R01513, EC 1.1.1.95). Catalysed by D-3-phosphoglycerate dehydrogenase / 2-oxoglutarate reductase: FKV68_17400.
2. 3-Phosphonooxypyruvate <=> O-Phospho-L-serine. O-Phospho-L-serine + 2-Oxoglutarate <=> 3-Phosphonooxypyruvate + L-Glutamate (R04173, EC 2.6.1.52). Catalysed by phosphoserine aminotransferase: FKV68_17405.
3. O-Phospho-L-serine => L-Serine. O-Phospho-L-serine + H2O <=> L-Serine + Orthophosphate (R00582, EC 3.1.3.3). Catalysed by phosphoserine phosphatase: serB (FKV68_13940).

[Phenylalanine biosynthesis, chorismate => phenylpyruvate => phenylalanine (module M00024, complete in this genome)]
1. Chorismate <=> Prephenate (R01715, EC 5.4.99.5). Catalysed by chorismate mutase: FKV68_19885.
2. Prephenate => Phenylpyruvate. Prephenate <=> Phenylpyruvate + H2O + CO2 (R01373, EC 4.2.1.51). Catalysed by prephenate dehydratase: FKV68_01370.
3. Phenylpyruvate => L-Phenylalanine. L-Phenylalanine + 2-Oxoglutarate <=> Phenylpyruvate + L-Glutamate (R00694, EC 2.6.1.1, 2.6.1.57, 2.6.1.9). Catalysed by aspartate aminotransferase: FKV68_15010, FKV68_20275, FKV68_24020, FKV68_25860; histidinol-phosphate aminotransferase: FKV68_05740, FKV68_17115, FKV68_20170, hisC; aromatic-amino-acid transaminase: FKV68_01895.

[Tyrosine biosynthesis, chorismate => arogenate => tyrosine (module M00040, complete in this genome)]
1. Chorismate => Prephenate. Reaction R01715 (FKV68_19885), as in step 1 of module M00024.
2. Prephenate => L-Arogenate. Oxaloacetate + L-Arogenate <=> L-Aspartate + Prephenate (R01731, EC 2.6.1.57). Catalysed by aromatic-amino-acid transaminase: FKV68_01895.
3. L-Arogenate => L-Tyrosine. L-Arogenate + NAD+ <=> L-Tyrosine + CO2 + NADH + H+ (R00732, EC 1.3.1.43). Catalysed by cyclohexadieny/prephenate dehydrogenase: FKV68_17110.

[Citrate cycle, first carbon oxidation, oxaloacetate => 2-oxoglutarate (module M00010, complete in this genome)]
1. Oxaloacetate + Acetyl-CoA => Citrate. Citrate + CoA <=> Acetyl-CoA + H2O + Oxaloacetate (R00351, EC 2.3.3.1). Catalysed by citrate synthase: gltA (FKV68_08090), FKV68_13390.
2. Citrate => Isocitrate. Citrate <=> cis-Aconitate + H2O (R01325, EC 4.2.1.3). Catalysed by aconitate hydratase: acnA (FKV68_19965). Then: Isocitrate <=> cis-Aconitate + H2O (R01900, EC 4.2.1.3). Catalysed by aconitate hydratase: acnA. Alternatively: Citrate <=> Isocitrate (R01324, EC 4.2.1.3). Catalysed by aconitate hydratase: acnA.
3. Isocitrate => 2-Oxoglutarate. Isocitrate + NADP+ <=> Oxalosuccinate + NADPH + H+ (R01899, EC 1.1.1.42). Catalysed by isocitrate dehydrogenase: FKV68_10360. Then: Oxalosuccinate <=> 2-Oxoglutarate + CO2 (R00268, EC 1.1.1.42). Catalysed by isocitrate dehydrogenase: FKV68_10360. Alternatively: Isocitrate + NADP+ <=> 2-Oxoglutarate + CO2 + NADPH + H+ (R00267, EC 1.1.1.42). Catalysed by isocitrate dehydrogenase: FKV68_10360.

[Proline biosynthesis, glutamate => proline (module M00015, complete in this genome)]
1. L-Glutamate => L-Glutamyl 5-phosphate. ATP + L-Glutamate <=> ADP + L-Glutamyl 5-phosphate (R00239, EC 2.7.2.11). Catalysed by glutamate 5-kinase: FKV68_19620.
2. L-Glutamyl 5-phosphate => L-Glutamate 5-semialdehyde. L-Glutamate 5-semialdehyde + Orthophosphate + NADP+ <=> L-Glutamyl 5-phosphate + NADPH + H+ (R03313, EC 1.2.1.41). Catalysed by glutamate-5-semialdehyde dehydrogenase: FKV68_19625.
3. L-Glutamate 5-semialdehyde => (S)-1-Pyrroline-5-carboxylate. L-Glutamate 5-semialdehyde <=> (S)-1-Pyrroline-5-carboxylate + H2O (R03314). Non-enzymatic.
4. (S)-1-Pyrroline-5-carboxylate => L-Proline. L-Proline + NADP+ <=> (S)-1-Pyrroline-5-carboxylate + NADPH + H+ (R01251, EC 1.5.1.2). Catalysed by pyrroline-5-carboxylate reductase: FKV68_15110, FKV68_33010.

[Arginine biosynthesis, ornithine => arginine (module M00844, complete in this genome)]
1. Carbamoyl phosphate + L-Ornithine => L-Citrulline. Carbamoyl phosphate + L-Ornithine <=> Orthophosphate + L-Citrulline (R01398, EC 2.1.3.3). Catalysed by ornithine carbamoyltransferase: FKV68_00415, argF (FKV68_03010).
2. L-Citrulline + L-Aspartate => N-(L-Arginino)succinate. ATP + L-Citrulline + L-Aspartate <=> AMP + Diphosphate + N-(L-Arginino)succinate (R01954, EC 6.3.4.5). Catalysed by argininosuccinate synthase: FKV68_20055.
3. N-(L-Arginino)succinate => L-Arginine + Fumarate. N-(L-Arginino)succinate <=> Fumarate + L-Arginine (R01086, EC 4.3.2.1). Catalysed by argininosuccinate lyase: argH (FKV68_17045).

[Cysteine biosynthesis, serine => cysteine (module M00021, complete in this genome)]
1. L-Serine => O-Acetyl-L-serine. L-Serine + Acetyl-CoA <=> O-Acetyl-L-serine + CoA (R00586, EC 2.3.1.30). Catalysed by serine O-acetyltransferase: cysE (FKV68_07965).
2. O-Acetyl-L-serine + Hydrogen sulfide => L-Cysteine. O-Acetyl-L-serine + Hydrogen sulfide <=> L-Cysteine + Acetate (R00897, EC 2.5.1.47). Catalysed by cysteine synthase: cysK (FKV68_02095), FKV68_09695.

[Tyrosine biosynthesis, chorismate => HPP => tyrosine (module M00025, partly present)]
1. Chorismate => Prephenate. Reaction R01715 (FKV68_19885), as in step 1 of module M00024.
2. Prephenate => 3-(4-Hydroxyphenyl)pyruvate. Prephenate + NAD+ <=> 3-(4-Hydroxyphenyl)pyruvate + CO2 + NADH + H+ (R01728, EC 1.3.1.12). Catalysed by cyclohexadieny/prephenate dehydrogenase: FKV68_17110.
3. 3-(4-Hydroxyphenyl)pyruvate => L-Tyrosine. L-Tyrosine + 2-Oxoglutarate <=> 3-(4-Hydroxyphenyl)pyruvate + L-Glutamate (R00734, EC 2.6.1.1, 2.6.1.57, 2.6.1.9). Catalysed by aspartate aminotransferase: FKV68_15010, FKV68_20275, FKV68_24020, FKV68_25860; histidinol-phosphate aminotransferase: FKV68_05740, FKV68_17115, FKV68_20170, hisC; aromatic-amino-acid transaminase: FKV68_01895.

[Isoleucine biosynthesis, pyruvate => 2-oxobutanoate (module M00535, partly present)]
1. Pyruvate => (R)-2-Methylmalate. Reaction R07399. No gene is listed for this step.
2. (R)-2-Methylmalate => 2-Methylmaleate. (R)-2-Methylmalate <=> 2-Methylmaleate + H2O (R03896, EC 4.2.1.35). Catalysed by 3-isopropylmalate/(R)-2-methylmalate dehydratase large subunit: leuC (FKV68_19840), leuC (FKV68_30935); 3-isopropylmalate/(R)-2-methylmalate dehydratase small subunit: leuD (FKV68_19760), leuD (FKV68_30940).
3. 2-Methylmaleate => D-erythro-3-Methylmalate. 2-Methylmaleate + H2O <=> D-erythro-3-Methylmalate (R03898, EC 4.2.1.35). Catalysed by 3-isopropylmalate/(R)-2-methylmalate dehydratase large subunit: leuC; 3-isopropylmalate/(R)-2-methylmalate dehydratase small subunit: leuD.
4. D-erythro-3-Methylmalate => 2-Oxobutanoate. 2-Oxobutanoate + CO2 + NADH + H+ <=> D-erythro-3-Methylmalate + NAD+ (R00994, EC 1.1.1.85). Catalysed by 3-isopropylmalate dehydrogenase: leuB (FKV68_20380).

[Further reactions]
* L-Threonine => 2-Oxobutanoate. L-Threonine <=> 2-Oxobutanoate + Ammonia (R00996, EC 4.3.1.19). Catalysed by threonine dehydratase: FKV68_02090, ilvA (FKV68_09650), eutB (FKV68_31050), eutB (FKV68_31725).
* L-Methionine => S-Adenosyl-L-methionine. Orthophosphate + Diphosphate + S-Adenosyl-L-methionine <=> ATP + L-Methionine + H2O (R00177, EC 2.5.1.6). Catalysed by S-adenosylmethionine synthetase: FKV68_02480.
* S-Adenosyl-L-homocysteine => S-Ribosyl-L-homocysteine. S-Adenosyl-L-homocysteine + H2O <=> S-Ribosyl-L-homocysteine + Adenine (R00194, EC 3.2.2.9). Catalysed by adenosylhomocysteine nucleosidase: FKV68_01940.
* L-Arginine => L-Ornithine + Urea. L-Arginine + H2O <=> L-Ornithine + Urea (R00551, EC 3.5.3.1). Catalysed by arginase: FKV68_13090, rocF (FKV68_18995).
* O-Phospho-L-homoserine => L-Threonine. O-Phospho-L-homoserine + H2O <=> L-Threonine + Orthophosphate (R01466, EC 4.2.3.1). Catalysed by threonine synthase: FKV68_04980.
* D-Fructose 1,6-bisphosphate <=> D-Glyceraldehyde 3-phosphate. D-Fructose 1,6-bisphosphate <=> Glycerone phosphate + D-Glyceraldehyde 3-phosphate (R01068, EC 4.1.2.13). Catalysed by fructose-bisphosphate aldolase, class I: FKV68_17600; fructose-bisphosphate aldolase, class II: FKV68_28285, fba (FKV68_33070).
* L-Arogenate => L-Phenylalanine. L-Arogenate <=> L-Phenylalanine + H2O + CO2 (R00691, EC 4.2.1.51). Catalysed by prephenate dehydratase: FKV68_01370.
* D-Ribose 5-phosphate => 5-Phospho-alpha-D-ribose 1-diphosphate. ATP + D-Ribose 5-phosphate <=> AMP + 5-Phospho-alpha-D-ribose 1-diphosphate (R01049, EC 2.7.6.1). Catalysed by ribose-phosphate pyrophosphokinase: FKV68_15150.
* L-Aspartate 4-semialdehyde => L-2,4-Diaminobutanoate. L-Glutamate + L-Aspartate 4-semialdehyde <=> 2-Oxoglutarate + L-2,4-Diaminobutanoate (R06977, EC 2.6.1.76). Catalysed by diaminobutyrate-2-oxoglutarate transaminase: ectB (FKV68_23625).
* Pyruvate => Oxaloacetate. ATP + Pyruvate + HCO3- <=> ADP + Orthophosphate + Oxaloacetate (R00344, EC 6.4.1.1). Catalysed by pyruvate carboxylase: pyc (FKV68_20220).
* 3-Methyl-2-oxobutanoic acid => alpha-Isopropylmalate. alpha-Isopropylmalate + CoA <=> Acetyl-CoA + 3-Methyl-2-oxobutanoic acid + H2O (R01213, EC 2.3.3.13). Catalysed by 2-isopropylmalate synthase: FKV68_06020, leuA (FKV68_15310).
* alpha-Isopropylmalate => (2R,3S)-3-Isopropylmalate. (2R,3S)-3-Isopropylmalate <=> alpha-Isopropylmalate (R10170, EC 4.2.1.33). Catalysed by 3-isopropylmalate/(R)-2-methylmalate dehydratase large subunit: leuC; 3-isopropylmalate/(R)-2-methylmalate dehydratase small subunit: leuD.
* (2R,3S)-3-Isopropylmalate => 4-Methyl-2-oxopentanoate. (2R,3S)-3-Isopropylmalate + NAD+ <=> 4-Methyl-2-oxopentanoate + CO2 + NADH + H+ (R10052, EC 1.1.1.85). Catalysed by 3-isopropylmalate dehydrogenase: leuB.
* L-Aspartate <=> Oxaloacetate. L-Aspartate + 2-Oxoglutarate <=> Oxaloacetate + L-Glutamate (R00355, EC 2.6.1.1). Catalysed by aspartate aminotransferase: FKV68_15010, FKV68_20275, FKV68_24020, FKV68_25860.
* L-Aspartate => L-Asparagine. ATP + L-Aspartate + L-Glutamine + H2O <=> AMP + Diphosphate + L-Asparagine + L-Glutamate (R00578, EC 6.3.5.4). Catalysed by asparagine synthase (glutamine-hydrolysing): asnB (FKV68_00790), asnB (FKV68_24160), asnB (FKV68_32510).
* L-Glutamate => L-Glutamine. ATP + L-Glutamate + Ammonia <=> ADP + Orthophosphate + L-Glutamine (R00253, EC 6.3.1.2). Catalysed by glutamine synthetase: FKV68_03890, glnA (FKV68_09525), FKV68_14480, FKV68_16325, FKV68_27640.
* L-Glutamine => L-Glutamate. 2 L-Glutamate + NADP+ <=> L-Glutamine + 2-Oxoglutarate + NADPH + H+ (R00114, EC 1.4.1.13). Catalysed by glutamate synthase (NADPH) large chain: gltB (FKV68_17850); glutamate synthase (NADPH) small chain: FKV68_17845.
* L-Threonine <=> Glycine. L-Threonine <=> Glycine + Acetaldehyde (R00751, EC 4.1.2.48). Catalysed by threonine aldolase: FKV68_17855.
* Glycine <=> L-Serine. 5,10-Methylenetetrahydrofolate + Glycine + H2O <=> Tetrahydrofolate + L-Serine (R00945, EC 2.1.2.1). Catalysed by glycine hydroxymethyltransferase: FKV68_06490.
* L-Serine => Pyruvate. L-Serine <=> Pyruvate + Ammonia (R00220, EC 4.3.1.17, 4.3.1.19). Catalysed by L-serine dehydratase: FKV68_07570; threonine dehydratase: FKV68_02090, ilvA, eutB.
* (S)-1-Pyrroline-5-carboxylate => L-Proline. L-Proline + NAD+ <=> (S)-1-Pyrroline-5-carboxylate + NADH + H+ (R01248, EC 1.5.1.2). Catalysed by pyrroline-5-carboxylate reductase: FKV68_15110, FKV68_33010.
* O-Phospho-L-serine => L-Cysteine. O-Phospho-L-serine + Hydrogen sulfide <=> L-Cysteine + Orthophosphate (R07274, EC 2.5.1.47). Catalysed by cysteine synthase: cysK, FKV68_09695.
* L-Phenylalanine => L-Tyrosine. Tetrahydrobiopterin + L-Phenylalanine + Oxygen <=> Dihydrobiopterin + L-Tyrosine + H2O (R01795, EC 1.14.16.1). Catalysed by phenylalanine-4-hydroxylase: FKV68_06660.
* L-Histidinol => L-Histidine. L-Histidinol + 2 NAD+ + H2O <=> L-Histidine + 2 NADH + 2 H+ (R01158, EC 1.1.1.23). Catalysed by histidinol dehydrogenase: hisD.
* L-Leucine <=> 4-Methyl-2-oxopentanoate. L-Leucine + 2-Oxoglutarate <=> 4-Methyl-2-oxopentanoate + L-Glutamate (R01090, EC 2.6.1.42). Catalysed by branched-chain amino acid aminotransferase: FKV68_05300, FKV68_15070.

[Modules complete in this genome]
* Valine/isoleucine biosynthesis, pyruvate => valine / 2-oxobutanoate => isoleucine (M00019)
* Serine biosynthesis, glycerate-3P => serine (M00020)
* Cysteine biosynthesis, serine => cysteine (M00021)
* Shikimate pathway, phosphoenolpyruvate + erythrose-4P => chorismate (M00022)
* Tryptophan biosynthesis, chorismate => tryptophan (M00023)
* Phenylalanine biosynthesis, chorismate => phenylpyruvate => phenylalanine (M00024)
* Histidine biosynthesis, PRPP => histidine (M00026)
* Ornithine biosynthesis, glutamate => ornithine (M00028)
* Tyrosine biosynthesis, chorismate => arogenate => tyrosine (M00040)
* Citrate cycle, first carbon oxidation, oxaloacetate => 2-oxoglutarate (M00010)
* Glycolysis, core module involving three-carbon compounds (M00002)
* PRPP biosynthesis, ribose-5P => PRPP (M00005)
* Pentose phosphate pathway, non-oxidative phase, fructose-6P => ribose-5P (M00007)
* Proline biosynthesis, glutamate => proline (M00015)
* Lysine biosynthesis, succinyl-DAP pathway, aspartate => lysine (M00016)
* Methionine biosynthesis, aspartate => homoserine => methionine (M00017)
* Threonine biosynthesis, aspartate => homoserine => threonine (M00018)
* Isoleucine biosynthesis, threonine => 2-oxobutanoate => isoleucine (M00570)
* Leucine biosynthesis, 2-oxoisovalerate => 2-oxoisocaproate (M00432)
* Arginine biosynthesis, ornithine => arginine (M00844)
